One subsystem of metaCycRxns (SysBioChalmers/RAVEN), a genome-scale metabolic model of an organism or community that the file does not name: 10 reactions.

- S-Adenosyl-L-methionine + L-Tyrosine -> S-Adenosyl-homocysteine + (2S)-2-ammonio-3-(4-hydroxy-3-methylphenyl)propanoate + H+. RXN-15305 (EC 2.1.1.304), no gene assigned.
- (2S)-2-ammonio-3-(4-hydroxy-3-methylphenyl)propanoate + H2O2 -> (2S)-2-ammonio-3-(3,4-dihydroxy-5-methylphenyl)propanoate + H2O. 3-methyl-L-tyrosine:hydrogen-peroxide oxidoreductase (3-hydroxy-5-methyl-L-tyrosine-forming) (EC 1.11.2.5), no gene assigned.
- (2S)-2-ammonio-3-(3,4-dihydroxy-5-methylphenyl)propanoate + S-Adenosyl-L-methionine -> S-Adenosyl-homocysteine + (2S)-2-azaniumyl-3-(3-hydroxy-4-methoxy-5-methylphenyl)propanoate + H+. RXN-16722, no gene assigned. PMID 22187429.
- ATP + (2S)-2-azaniumyl-3-(3-hydroxy-4-methoxy-5-methylphenyl)propanoate + ACP -> 3O,4-dimethyl,5-hydroxy L-tyrosyl-[SfmC L-tyrosyl-carrier-protein] + AMP + PPi. RXN-16714, no gene assigned.
- 2 3O,4-dimethyl,5-hydroxy L-tyrosyl-[SfmC L-tyrosyl-carrier-protein] + Acyl-alanylglycinyl-SfmB + 2 NADPH -> presaframycin + ACP + 2 ACP + 2 NADP + H2O. RXN-16715, no gene assigned. PMID 23034225.
- presaframycin -> saframycin A. RXN-16716, no gene assigned.
- ATP + Glycine + ACP -> AMP + PPi + a glycyl-[SfmB glycyl-carrier-protein]. RXN-16726, no gene assigned.
- Acyl-[acyl-carrier protein] + L-alanyl-SfmA + a glycyl-[SfmB glycyl-carrier-protein] -> Acyl-alanylglycinyl-SfmB + 2 ACP + 2 H+. RXN-16713, no gene assigned.
- ATP + Fatty-Acids + ACP -> AMP + Acyl-[acyl-carrier protein] + PPi. RXN-16723, no gene assigned.
- ATP + ACP + L-Alanine -> AMP + L-alanyl-SfmA + PPi. RXN-16724, no gene assigned.

Subsystem: saframycin A biosynthesis